Transport, extracellular in an organism or community that the file does not name
Subsystem of lane121s003996_shovill (franciscozorrilla/soil_auxo), a genome-scale metabolic model of an organism or community that the file does not name. It holds 35 reactions and 45 genes.
The model file names no subsystems; reactions are grouped by the subsystem or pathway that their identifiers have in BiGG, VMH, KEGG or MetaCyc, so a group may be only a fragment of its pathway.

1. 4 aminobutyrate reversible transport in via proton symport
   4-Aminobutanoate [extracellular space] + H+ [extracellular space] → 4-Aminobutanoate [cytosol] + H+ [cytosol]
   Genes: contig00004_262

2. Acetaldehyde reversible transport
   Acetaldehyde [extracellular space] ⇌ Acetaldehyde [cytosol]
   Genes: none (spontaneous)

3. Transport of N-Acetyl-L-Glutamate, Diffusion
   N-Acetyl-L-glutamate [cytosol] ⇌ N-Acetyl-L-glutamate [extracellular space]

4. N-acetylneuraminate proton symport
   N-Acetylneuraminate [extracellular space] + H+ [extracellular space] → N-Acetylneuraminate [cytosol] + H+ [cytosol]

5. Acetate transporter
   Acetate [extracellular space] → Acetate [cytosol]
   Genes: contig00002_505

6. L alanine reversible transport via proton symport
   L-Alanine [extracellular space] + H+ [extracellular space] → L-Alanine [cytosol] + H+ [cytosol]
   Genes: contig00004_95 or contig00005_120 or contig00006_48

7. Alanine-Sodium symporter
   L-Alanine [extracellular space] + Sodium [extracellular space] → L-Alanine [cytosol] + Sodium [cytosol]
   Genes: contig00004_95

8. L arganine reversible transport via proton symport
   L-Arginine [extracellular space] + H+ [extracellular space] → L-Arginine [cytosol] + H+ [cytosol]
   Genes: contig00001_247 or contig00001_309 or contig00004_141 or contig00005_14

9. Biotin uptake
   Biotin [extracellular space] + H+ [extracellular space] → Biotin [cytosol] + H+ [cytosol]
   Genes: contig00001_130

10. Benzoate transport (diffusion)
   Benzoate [extracellular space] ⇌ Benzoate [cytosol]
   Genes: none (spontaneous)

11. Citrate reversible transport via symport
   Citrate [extracellular space] + H+ [extracellular space] → Citrate [cytosol] + H+ [cytosol]
   Genes: contig00006_198

12. CO2 transporter via diffusion
   CO2 [extracellular space] ⇌ CO2 [cytosol]
   Genes: none (spontaneous)

13. Deoxycytidine transport in via proton symport
   Deoxycytidine [extracellular space] + H+ [extracellular space] → Deoxycytidine [cytosol] + H+ [cytosol]
   Genes: contig00001_833

14. Deoxyribose transport via ABC system
   ATP [cytosol] + Deoxyribose [extracellular space] + H2O [cytosol] → ADP [cytosol] + Deoxyribose [cytosol] + H+ [cytosol] + Phosphate [cytosol]
   Genes: contig00001_510 and contig00001_511 and contig00001_512 and contig00001_513

15. D-glucose transport in via proton symport
   D-Glucose [extracellular space] + H+ [extracellular space] → D-Glucose [cytosol] + H+ [cytosol]
   Genes: contig00005_79

16. Glycolate transport via proton symport, reversible
   Glycolate [extracellular space] + H+ [extracellular space] → Glycolate [cytosol] + H+ [cytosol]
   Genes: contig00005_84

17. Glycerol transport via channel
   Glycerol [cytosol] ⇌ Glycerol [extracellular space]
   Genes: contig00016_3

18. Glycine reversible transport via proton symport
   Glycine [extracellular space] + H+ [extracellular space] → Glycine [cytosol] + H+ [cytosol]
   Genes: contig00001_892 or contig00004_95 or contig00005_192

19. Glycine transport via sodium symport
   Glycine [extracellular space] + Sodium [extracellular space] → Glycine [cytosol] + Sodium [cytosol]
   Genes: contig00004_95

20. Guanine reversible transport via proton symport
   Guanine [extracellular space] + H+ [extracellular space] → Guanine [cytosol] + H+ [cytosol]
   Genes: contig00004_236 or contig00011_53

21. H2O transport via diffusion
   H2O [extracellular space] ⇌ H2O [cytosol]
   Genes: none (spontaneous)

22. Hypoxanthine reversible transport via proton symport
   H+ [extracellular space] + Hypoxanthine [extracellular space] → H+ [cytosol] + Hypoxanthine [cytosol]
   Genes: contig00004_236 or contig00011_53

23. Potassium reversible transport  via proton symport
   H+ [extracellular space] + Potassium [extracellular space] → H+ [cytosol] + Potassium [cytosol]
   Genes: contig00012_46 or (contig00003_86 and contig00009_125)

24. Lactose transport via proton symport
   H+ [extracellular space] + Lactose [extracellular space] → H+ [cytosol] + Lactose [cytosol]

25. L lactate reversible transport via proton symport
   H+ [extracellular space] + L-Lactate [extracellular space] → H+ [cytosol] + L-Lactate [cytosol]
   Genes: contig00005_84

26. D mannose transport in via proton symport
   H+ [extracellular space] + D-Mannose [extracellular space] → H+ [cytosol] + D-Mannose [cytosol]
   Genes: contig00005_79

27. Sodium proton antiporter  HNA is 11
   H+ [extracellular space] + Sodium [cytosol] → H+ [cytosol] + Sodium [extracellular space]
   Genes: contig00001_100 or contig00001_101 or contig00001_102 or contig00001_259 or contig00001_96 or contig00001_97 or contig00001_98 or contig00001_99 or contig00008_101 or contig00012_45

28. Ammonia reversible transport
   Ammonium [extracellular space] ⇌ Ammonium [cytosol]
   Genes: contig00001_544

29. NO transport (diffusion)
   Nitric oxide [extracellular space] ⇌ Nitric oxide [cytosol]

30. Phosphate reversible transport via symport
   H+ [extracellular space] + Phosphate [extracellular space] → H+ [cytosol] + Phosphate [cytosol]
   Genes: contig00004_147 or contig00009_47

31. Pantothenate reversible transport via proton symport
   H+ [extracellular space] + (R)-Pantothenate [extracellular space] → H+ [cytosol] + (R)-Pantothenate [cytosol]
   Genes: contig00001_721

32. L proline reversible transport via proton symport
   H+ [extracellular space] + L-Proline [extracellular space] → H+ [cytosol] + L-Proline [cytosol]
   Genes: contig00001_410 or contig00002_431 or contig00004_183

33. Spermidine transport in via proton antiport
   H+ [extracellular space] + Spermidine [cytosol] → H+ [cytosol] + Spermidine [extracellular space]
   Genes: contig00019_5

34. Succinate transport via proton symport
   H+ [extracellular space] + Succinate [extracellular space] → H+ [cytosol] + Succinate [cytosol]
   Genes: contig00010_57

35. Uridine transport in via proton symport
   H+ [extracellular space] + Uridine [extracellular space] → H+ [cytosol] + Uridine [cytosol]
   Genes: contig00001_833